E_coli_iJO1366_cytosolic_SCC (ankueken/SCC): Nucleotide Salvage Pathway
Organism: Escherichia coli str. K-12 substr. MG1655
164 reactions and 76 genes.

reaction | equation | compartment | EC | gene rule | PMID
23PDE2pp: 2',3'-cyclic-nucleotide phosphodiesterase (UMP) (periplasm) | 2',3'-Cyclic UMP + H2O → 3'-UMP + H+ | periplasm | 3.1.4.16 | cpdB | -
3NTD2pp: 3'-nucleotidase (UMP) (periplasm) | 3'-UMP + H2O → Phosphate + Uridine | periplasm | 3.1.3.6 | cpdB | -
23PDE4pp: 2',3'-cyclic-nucleotide phosphodiesterase (CMP) (periplasm) | 2',3'-Cyclic CMP + H2O → 3'-cmp + H+ | periplasm | 3.1.4.16 | cpdB | -
3NTD4pp: 3'-nucleotidase (CMP) (periplasm) | 3'-cmp + H2O → Cytidine + Phosphate | periplasm | 3.1.3.6 | cpdB | -
23PDE7pp: 2',3'-cyclic-nucleotide phosphodiesterase (AMP) (periplasm) | 2',3'-Cyclic AMP + H2O → 3'-AMP + H+ | periplasm | 3.1.4.16 | cpdB | -
3NTD7pp: 3'-nucleotidase (AMP) (periplasm) | 3'-AMP + H2O → Adenosine + Phosphate | periplasm | 3.1.3.6 | cpdB | -
23PDE9pp: 2',3'-cyclic-nucleotide phosphodiesterase (GMP) (periplasm) | 2',3'-Cyclic GMP + H2O → 3'-GMP + H+ | periplasm | 3.1.4.16 | cpdB | -
3NTD9pp: 3'-nucleotidase (GMP) (periplasm) | 3'-GMP + H2O → Guanosine + Phosphate | periplasm | 3.1.3.6 | cpdB | -
ADK1: adenylate kinase | AMP + ATP → 2 ADP | cytosol | 2.7.4.3 | adk | -
ADK1_rev: adenylate kinase | 2 ADP → AMP + ATP | cytosol | 2.7.4.3 | adk | -
ADK3: adentylate kinase (GTP) | AMP + GTP → ADP + GDP | cytosol | 2.7.4.10, 2.7.4.4 | adk | -
ADK3_rev: adentylate kinase (GTP) | ADP + GDP → AMP + GTP | cytosol | 2.7.4.10, 2.7.4.4 | adk | -
ADNCYC: adenylate cyclase | ATP → cAMP + Diphosphate | cytosol | 4.6.1.1 | cyaA | -
PDE1: 3',5'-cyclic-nucleotide phosphodiesterase | cAMP + H2O → AMP + H+ | cytosol | 3.1.4.17 | dosP | -
ADPRDP: ADPribose diphosphatase | ADPribose + H2O → AMP + 2 H+ + alpha-D-Ribose 5-phosphate | cytosol | 3.6.1.13 | nudE or nudF | -
AMPN: AMP nucleosidase | AMP + H2O → Adenine + alpha-D-Ribose 5-phosphate | cytosol | 3.2.2.4 | amn | -
ADD: adenine deaminase | Adenine + H+ + H2O → Hypoxanthine + Ammonium | cytosol | 3.5.4.2 | adeD | -
HXAND: hypoxanthine dehydrogenase | H2O + Hypoxanthine + NAD+ → H+ + NADH + Xanthine | cytosol | 1.17.1.4 | xdhA and xdhB and xdhC | -
PUNP7_rev: purine-nucleoside phosphorylase (Xanthosine) | alpha-D-Ribose 1-phosphate + Xanthine → Phosphate + Xanthosine | cytosol | 2.4.2.1 | xapA | -
PUNP7: purine-nucleoside phosphorylase (Xanthosine) | Phosphate + Xanthosine → alpha-D-Ribose 1-phosphate + Xanthine | cytosol | 2.4.2.1 | xapA | -
PUNP1_rev: purine-nucleoside phosphorylase (Adenosine) | Adenine + alpha-D-Ribose 1-phosphate → Adenosine + Phosphate | cytosol | 2.4.2.1 | deoD | -
ADA: Adenosine deaminase | Adenosine + H+ + H2O → Inosine + Ammonium | cytosol | 3.5.4.4 | add | -
INSH: Inosine hydrolase | H2O + Inosine → Hypoxanthine + D-Ribose | cytosol | 3.2.2.8 | rihC | -
HXPRT: hypoxanthine phosphoribosyltransferase (Hypoxanthine) | Hypoxanthine + 5-Phospho-alpha-D-ribose 1-diphosphate → IMP + Diphosphate | cytosol | 2.4.2.8 | gpt or hpt | -
NTD11: 5'-nucleotidase (IMP) | H2O + IMP → Inosine + Phosphate | cytosol | 3.1.3.5 | umpG | -
INSK: insosine kinase | ATP + Inosine → ADP + H+ + IMP | cytosol | 2.7.1.73 | gsk | -
PUNP5: purine-nucleoside phosphorylase (Inosine) | Inosine + Phosphate → Hypoxanthine + alpha-D-Ribose 1-phosphate | cytosol | 2.4.2.1 | xapA or deoD | -
PUNP5_rev: purine-nucleoside phosphorylase (Inosine) | Hypoxanthine + alpha-D-Ribose 1-phosphate → Inosine + Phosphate | cytosol | 2.4.2.1 | xapA or deoD | -
PUNP6_rev: purine-nucleoside phosphorylase (Deoxyinosine) | 2-Deoxy-D-ribose 1-phosphate + Hypoxanthine → Deoxyinosine + Phosphate | cytosol | 2.4.2.1 | xapA or deoD | -
PUNP6: purine-nucleoside phosphorylase (Deoxyinosine) | Deoxyinosine + Phosphate → 2-Deoxy-D-ribose 1-phosphate + Hypoxanthine | cytosol | 2.4.2.1 | xapA or deoD | -
DURIPP_rev: deoxyuridine phosphorylase | 2-Deoxy-D-ribose 1-phosphate + Uracil → Deoxyuridine + Phosphate | cytosol | 2.4.2.1, 2.4.2.2, 2.4.2.3 | deoA or deoD | -
DURIK1: deoxyuridine kinase (ATP:Deoxyuridine) | ATP + Deoxyuridine → ADP + dUMP + H+ | cytosol | 2.7.1.145, 2.7.1.21 | tdk | -
NTD1: 5'-nucleotidase (dUMP) | dUMP + H2O → Deoxyuridine + Phosphate | cytosol | 3.1.3.5 | yfbR or umpG or yjjG | -
DURIPP: deoxyuridine phosphorylase | Deoxyuridine + Phosphate → 2-Deoxy-D-ribose 1-phosphate + Uracil | cytosol | 2.4.2.1, 2.4.2.2, 2.4.2.3 | deoA or deoD | -
PUNP2_rev: purine-nucleoside phosphorylase (Deoxyadenosine) | 2-Deoxy-D-ribose 1-phosphate + Adenine → Deoxyadenosine + Phosphate | cytosol | 2.4.2.1 | deoD | -
DADA: Deoxyadenosine deaminase | Deoxyadenosine + H+ + H2O → Deoxyinosine + Ammonium | cytosol | 3.5.4.4 | add | -
PUNP2: purine-nucleoside phosphorylase (Deoxyadenosine) | Deoxyadenosine + Phosphate → 2-Deoxy-D-ribose 1-phosphate + Adenine | cytosol | 2.4.2.1 | deoD | -
PUNP4_rev: purine-nucleoside phosphorylase (Deoxyguanosine) | 2-Deoxy-D-ribose 1-phosphate + Guanine → Deoxyguanosine + Phosphate | cytosol | 2.4.2.1 | xapA or deoD | -
PUNP4: purine-nucleoside phosphorylase (Deoxyguanosine) | Deoxyguanosine + Phosphate → 2-Deoxy-D-ribose 1-phosphate + Guanine | cytosol | 2.4.2.1 | xapA or deoD | -
TMDPP_rev: thymidine phosphorylase | 2-Deoxy-D-ribose 1-phosphate + Thymine → Phosphate + Thymidine | cytosol | 2.4.2.4 | deoA | -
TMDK1: thymidine kinase (ATP:thymidine) | ATP + Thymidine → ADP + dTMP + H+ | cytosol | 2.7.1.21 | tdk | -
DTMPK: dTMP kinase | ATP + dTMP → ADP + dTDP | cytosol | 2.7.4.9 | tmk | -
DTMPK_rev: dTMP kinase | ADP + dTDP → ATP + dTMP | cytosol | 2.7.4.9 | tmk | -
NTD5: 5'-nucleotidase (dTMP) | dTMP + H2O → Phosphate + Thymidine | cytosol | 3.1.3.5 | yfbR or umpG or yjjG | -
TMDPP: thymidine phosphorylase | Phosphate + Thymidine → 2-Deoxy-D-ribose 1-phosphate + Thymine | cytosol | 2.4.2.4 | deoA | -
NDPK4: nucleoside-diphosphate kinase (ATP:dTDP) | ATP + dTDP → ADP + dTTP | cytosol | 2.7.4.6 | adk or ndk | -
NDPK4_rev: nucleoside-diphosphate kinase (ATP:dTDP) | ADP + dTTP → ATP + dTDP | cytosol | 2.7.4.6 | adk or ndk | -
NTPP7: Nucleoside triphosphate pyrophosphorylase (dttp) | dTTP + H2O → dTMP + H+ + Diphosphate | cytosol | 3.6.1.19, 3.6.1.9 | mazG or nudI | -
GUAD: guanine deaminase | Guanine + H+ + H2O → Ammonium + Xanthine | cytosol | 3.5.4.3 | guaD | -
XAND: xanthine dehydrogenase | H2O + NAD+ + Xanthine → H+ + NADH + Urate | cytosol | 1.1.1.204 | xdhA and xdhB and xdhC | -
XPPT: xanthine phosphoribosyltransferase | 5-Phospho-alpha-D-ribose 1-diphosphate + Xanthine → Diphosphate + Xanthosine 5'-phosphate | cytosol | 2.4.2.22 | gpt | -
NTD10: 5'-nucleotidase (XMP) | H2O + Xanthosine 5'-phosphate → Phosphate + Xanthosine | cytosol | 3.1.3.5 | umpG | -
XTSNH: Xanthosine hydrolase | H2O + Xanthosine → D-Ribose + Xanthine | cytosol | 3.2.2.8 | rihC | -
GUAPRT: guanine phosphoribosyltransferase | Guanine + 5-Phospho-alpha-D-ribose 1-diphosphate → GMP + Diphosphate | cytosol | 2.4.2.8 | gpt or hpt | -
GK1: guanylate kinase (GMP:ATP) | ATP + GMP → ADP + GDP | cytosol | 2.7.4.8 | gmk | -
NTD9: 5'-nucleotidase (GMP) | GMP + H2O → Guanosine + Phosphate | cytosol | 3.1.3.5 | umpG | -
GSNK: guanosine kinase | ATP + Guanosine → ADP + GMP + H+ | cytosol | 2.7.1.73 | gsk | -
PUNP3: purine-nucleoside phosphorylase (Guanosine) | Guanosine + Phosphate → Guanine + alpha-D-Ribose 1-phosphate | cytosol | 2.4.2.1 | xapA or deoD | -
PUNP3_rev: purine-nucleoside phosphorylase (Guanosine) | Guanine + alpha-D-Ribose 1-phosphate → Guanosine + Phosphate | cytosol | 2.4.2.1 | xapA or deoD | -
PYNP2r_rev: pyrimidine-nucleoside phosphorylase (uracil) | alpha-D-Ribose 1-phosphate + Uracil → Phosphate + Uridine | cytosol | 2.4.2.2 | udp | -
PYNP2r: pyrimidine-nucleoside phosphorylase (uracil) | Phosphate + Uridine → alpha-D-Ribose 1-phosphate + Uracil | cytosol | 2.4.2.2 | udp | -
PYROX: pyrimidine oxygenase | H+ + NADH + O2 + Uracil → NAD+ + Ureidoacrylate peracid | cytosol | - | rutA and rutF | -
URACPAH: peroxyureidoacrylate hydrolase | H2O + Ureidoacrylate peracid → Carbamate + H+ + Peroxyaminoacrylate | cytosol | 3.5.1.110 | rutB | -
CBMD: carbamate deaminase | Carbamate + 2 H+ → CO2 + Ammonium | cytosol | 3.5.1.110, 4.2.1.104 | none (spontaneous) | -
POAACR: peroxyaminoacrylate reductase | NADH + Peroxyaminoacrylate → 3-Aminoacrylate + H2O + NAD+ | cytosol | - | rutC | -
3AMACHYD: 3-aminoacrylate hydrolase | 3-Aminoacrylate + H+ + H2O → Malonate semialdehyde + Ammonium | cytosol | 3.5.1.- | rutD | -
MSAR: malonic semialdehyde reductase | H+ + Malonate semialdehyde + NADPH → 3-Hydroxypropanoate + NADP+ | cytosol | 1.1.1.-, 1.1.1.298 | rutE or ydfG | -
UPPRT: uracil phosphoribosyltransferase | 5-Phospho-alpha-D-ribose 1-diphosphate + Uracil → Diphosphate + UMP | cytosol | 2.4.2.9 | upp | -
NTD2: 5'-nucleotidase (UMP) | H2O + UMP → Phosphate + Uridine | cytosol | 3.1.3.5 | umpG or yjjG | -
URIK2: uridine kinase (GTP:Uridine) | GTP + Uridine → GDP + H+ + UMP | cytosol | 2.7.1.48 | udk | -
UMPK: UMP kinase | ATP + UMP → ADP + UDP | cytosol | 2.7.4.14 | cmk or pyrH | -
ADPT: adenine phosphoribosyltransferase | Adenine + 5-Phospho-alpha-D-ribose 1-diphosphate → AMP + Diphosphate | cytosol | 2.4.2.7 | apt | -
TMDS: thymidylate synthase | dUMP + 5,10-Methylenetetrahydrofolate → 7,8-Dihydrofolate + dTMP | cytosol | 2.1.1.45 | thyA | -
ADNK1: adenosine kinase | Adenosine + ATP → ADP + AMP + H+ | cytosol | 2.7.1.20 | adk | -
PUNP1: purine-nucleoside phosphorylase (Adenosine) | Adenosine + Phosphate → Adenine + alpha-D-Ribose 1-phosphate | cytosol | 2.4.2.1 | deoD | -
AP4AS: Ap4A synthetase | 2 ATP + H+ → P1,P4-Bis(5'-adenosyl) tetraphosphate + Diphosphate | cytosol | 2.7.7 | lysU | -
AP4AH: Ap4A hydrolase | P1,P4-Bis(5'-adenosyl) tetraphosphate + H2O → 2 ADP + 2 H+ | cytosol | 3.6.1.41 | apaH | -
ATPHs: ATP amine hydrolysis (spontaneous) | ATP + H+ + H2O → ITP + Ammonium | cytosol | 3.5.4.17, 3.5.4.18 | none (spontaneous) | -
ADK4: adentylate kinase (ITP) | AMP + ITP → ADP + IDP | cytosol | - | adk | -
ADK4_rev: adentylate kinase (ITP) | ADP + IDP → AMP + ITP | cytosol | - | adk | -
NTP10: nucleoside-triphosphatase (ITP) | H2O + ITP → H+ + IDP + Phosphate | cytosol | 3.6.1.15 | rsgA or yjjX | -
NTPP9: Nucleoside triphosphate pyrophosphorylase (itp) | H2O + ITP → H+ + IMP + Diphosphate | cytosol | 3.6.1.19 | rdgB | -
CMPN: CMP nucleosidase | CMP + H2O → Cytosine + alpha-D-Ribose 5-phosphate | cytosol | 3.2.2.10 | - | -
CSND: Cytosine deaminase | Cytosine + H+ + H2O → Ammonium + Uracil | cytosol | 3.5.4.1 | codA | -
CYTK1: cytidylate kinase (CMP) | ATP + CMP → ADP + CDP | cytosol | 2.7.4.14 | cmk | -
CYTK1_rev: cytidylate kinase (CMP) | ADP + CDP → ATP + CMP | cytosol | 2.7.4.14 | cmk | -
NDPK3: nucleoside-diphosphate kinase (ATP:CDP) | ATP + CDP → ADP + CTP | cytosol | 2.7.4.6 | ndk or adk | -
NDPK3_rev: nucleoside-diphosphate kinase (ATP:CDP) | ADP + CTP → ATP + CDP | cytosol | 2.7.4.6 | ndk or adk | -
RNDR3: ribonucleoside-diphosphate reductase (CDP) | CDP + Reduced thioredoxin → dCDP + H2O + Oxidized thioredoxin | cytosol | 1.17.4.1 | ((nrdA and nrdB) and trxA) or ((nrdA and nrdB) and trxC) | -
CYTK2_rev: cytidylate kinase (dCMP) | ADP + dCDP → ATP + dCMP | cytosol | 2.7.4.14 | cmk | -
CYTK2: cytidylate kinase (dCMP) | ATP + dCMP → ADP + dCDP | cytosol | 2.7.4.14 | cmk | -
NDPK7: nucleoside-diphosphate kinase (ATP:dCDP) | ATP + dCDP → ADP + dCTP | cytosol | 2.7.4.6 | adk or ndk | -
DCTPD: dCTP deaminase | dCTP + H+ + H2O → dUTP + Ammonium | cytosol | 3.5.4.13 | dcd | -
DUTPDP: dUTP diphosphatase | dUTP + H2O → dUMP + H+ + Diphosphate | cytosol | 3.6.1.23 | dut or nudI | -
NDPK6_rev: nucleoside-diphosphate kinase (ATP:dUDP) | ADP + dUTP → ATP + dUDP | cytosol | 2.7.4.6 | ndk or adk | -
NDPK6: nucleoside-diphosphate kinase (ATP:dUDP) | ATP + dUDP → ADP + dUTP | cytosol | 2.7.4.6 | ndk or adk | -
NDPK7_rev: nucleoside-diphosphate kinase (ATP:dCDP) | ADP + dCTP → ATP + dCDP | cytosol | 2.7.4.6 | adk or ndk | -
NTPP3: Nucleoside triphosphate pyrophosphorylase (dctp) | dCTP + H2O → dCMP + H+ + Diphosphate | cytosol | 3.6.1.12, 3.6.1.65, 3.6.1.9 | mazG or nudI or nudG | -
NTD3: 5'-nucleotidase (dCMP) | dCMP + H2O → Deoxycytidine + Phosphate | cytosol | 3.1.3.5 | umpG or yfbR | -
DCYTD: deoxycytidine deaminase | Deoxycytidine + H+ + H2O → Deoxyuridine + Ammonium | cytosol | 3.5.4.14 | cdd | -
RNDR3b: ribonucleoside-diphosphate reductase (CDP) (glutaredoxin) | CDP + glutaredoxin (reduced) → dCDP + glutaredoxin (oxidized) + H2O | cytosol | - | (grxA and (nrdE and nrdF)) or (grxC and (nrdE and nrdF)) or (grxD and (nrdE and nrdF)) or (grxB and (nrdE and nrdF)) | -
NTP5: nucleoside-triphosphatase (CTP) | CTP + H2O → CDP + H+ + Phosphate | cytosol | 3.6.1.15 | rsgA | -
NTPP4: Nucleoside triphosphate pyrophosphorylase (ctp) | CTP + H2O → CMP + H+ + Diphosphate | cytosol | 3.6.1.65, 3.6.1.8, 3.6.1.9 | nudG or mazG | -
RNTR3c2: ribonucleoside-triphosphate reductase (CTP) (flavodoxin) | CTP + 2 Flavodoxin reduced + 2 H+ → dCTP + 2 flavodoxin semi oxidized + H2O | cytosol | - | (fldA and fpr and nrdD and nrdG) or (fldB and fpr and nrdD and nrdG) or (fldA and nrdD) or (fldB and nrdD) | -
GK1_rev: guanylate kinase (GMP:ATP) | ADP + GDP → ATP + GMP | cytosol | 2.7.4.8 | gmk | -
GTPHs: GTP amine hydrolysis (spontaneous) | GTP + H+ + H2O → Ammonium + XTP | cytosol | - | none (spontaneous) | -
NTPP11: Nucleoside triphosphate pyrophosphorylase (xtp) | H2O + XTP → H+ + Diphosphate + Xanthosine 5'-phosphate | cytosol | 3.6.1.19 | rdgB | -
GUACYC: guanylate cyclase | GTP → 3',5'-Cyclic GMP + Diphosphate | cytosol | 4.6.1.2 | - | -
PDE4: 3',5'-cyclic-nucleotide phosphodiesterase | 3',5'-Cyclic GMP + H2O → GMP + H+ | cytosol | 3.1.4.17 | dosP | -
NDPK1: nucleoside-diphosphate kinase (ATP:GDP) | ATP + GDP → ADP + GTP | cytosol | 2.7.4.6 | adk or ndk | -
NDPK1_rev: nucleoside-diphosphate kinase (ATP:GDP) | ADP + GTP → ATP + GDP | cytosol | 2.7.4.6 | adk or ndk | -
NDPK2: nucleoside-diphosphate kinase (ATP:UDP) | ATP + UDP → ADP + UTP | cytosol | 2.7.4.6 | adk or ndk | -
NDPK2_rev: nucleoside-diphosphate kinase (ATP:UDP) | ADP + UTP → ATP + UDP | cytosol | 2.7.4.6 | adk or ndk | -
NTPP8: Nucleoside triphosphate pyrophosphorylase (utp) | H2O + UTP → H+ + Diphosphate + UMP | cytosol | 3.6.1.8, 3.6.1.9 | mazG | -
RNTR4c2: ribonucleoside-triphosphate reductase (UTP) (flavodoxin) | 2 Flavodoxin reduced + 2 H+ + UTP → dUTP + 2 flavodoxin semi oxidized + H2O | cytosol | - | (fldA and fpr and nrdD and nrdG) or (fldB and fpr and nrdD and nrdG) or (fldA and nrdD) or (fldB and nrdD) | -
NTD10pp: 5'-nucleotidase (XMP) | H2O + Xanthosine 5'-phosphate → Phosphate + Xanthosine | periplasm | 3.1.3.5 | ushA or aphA | -
NTD11pp: 5'-nucleotidase (IMP) | H2O + IMP → Inosine + Phosphate | periplasm | 3.1.3.5 | ushA or aphA | -
NTD12pp: 5'-nucleotidase (dIMP) (periplasm) | dIMP + H2O → Deoxyinosine + Phosphate | periplasm | 3.1.3.5 | ushA or aphA | -
NTD1pp: 5'-nucleotidase (dUMP) | dUMP + H2O → Deoxyuridine + Phosphate | periplasm | 3.1.3.5 | ushA or aphA | -
NTD2pp: 5'-nucleotidase (UMP) | H2O + UMP → Phosphate + Uridine | periplasm | 3.1.3.5 | ushA or aphA | -
NTD3pp: 5'-nucleotidase (dCMP) | dCMP + H2O → Deoxycytidine + Phosphate | periplasm | 3.1.3.5 | ushA or aphA | -
NTD4: 5'-nucleotidase (CMP) | CMP + H2O → Cytidine + Phosphate | cytosol | 3.1.3.5 | umpG | -
CYTD: cytidine deaminase | Cytidine + H+ + H2O → Ammonium + Uridine | cytosol | 3.5.4.5 | cdd | -
CYTDK2: cytidine kinase (GTP) | Cytidine + GTP → CMP + GDP + H+ | cytosol | 2.7.1.213, 2.7.1.48 | udk | -
NTD4pp: 5'-nucleotidase (CMP) | CMP + H2O → Cytidine + Phosphate | periplasm | 3.1.3.5 | ushA or aphA | -
NTD5pp: 5'-nucleotidase (dTMP) | dTMP + H2O → Phosphate + Thymidine | periplasm | 3.1.3.5 | ushA or aphA | -
NTD6pp: 5'-nucleotidase (dAMP) | dAMP + H2O → Deoxyadenosine + Phosphate | periplasm | 3.1.3.5 | ushA or aphA | -
NTD7: 5'-nucleotidase (AMP) | AMP + H2O → Adenosine + Phosphate | cytosol | 3.1.3.5 | umpG | -
NTD7pp: 5'-nucleotidase (AMP) | AMP + H2O → Adenosine + Phosphate | periplasm | 3.1.3.5 | ushA or aphA | -
NTD8pp: 5'-nucleotidase (dGMP) | dGMP + H2O → Deoxyguanosine + Phosphate | periplasm | 3.1.3.5 | ushA or aphA | -
NTD9pp: 5'-nucleotidase (GMP) | GMP + H2O → Guanosine + Phosphate | periplasm | 3.1.3.5 | ushA or aphA | -
NTP1: nucleoside-triphosphatase (ATP) | ATP + H2O → ADP + H+ + Phosphate | cytosol | 3.6.1.15 | hscC or rsgA | -
NTP3: nucleoside-triphosphatase (GTP) | GTP + H2O → GDP + H+ + Phosphate | cytosol | 3.6.1.15 | rsgA | -
NTP3pp: nucleoside-triphosphatase (GTP) (periplasm) | GTP + H2O → GDP + H+ + Phosphate | periplasm | 3.6.1.15 | appA | -
NTPP2: Nucleoside triphosphate pyrophosphorylase (gtp) | GTP + H2O → GMP + H+ + Diphosphate | cytosol | 3.6.1.-, 3.6.1.8, 3.6.1.9 | mutT or mazG | -
NTPP6: Nucleoside triphosphate pyrophosphorylase (atp) | ATP + H2O → AMP + H+ + Diphosphate | cytosol | 3.6.1.8, 3.6.1.9 | mazG | -
NTPTP2: Nucleoside triphosphate tripolyhydrolase | GTP + H2O → Guanosine + Inorganic triphosphate | cytosol | 3.1.5.1 | dgt | -
RNDR1: ribonucleoside-diphosphate reductase (ADP) | ADP + Reduced thioredoxin → dADP + H2O + Oxidized thioredoxin | cytosol | 1.17.4.1 | ((nrdA and nrdB) and trxC) or ((nrdA and nrdB) and trxA) | -
DADK_rev: deoxyadenylate kinase | ADP + dADP → ATP + dAMP | cytosol | 2.7.4.11 | adk | -
DADK: deoxyadenylate kinase | ATP + dAMP → ADP + dADP | cytosol | 2.7.4.11 | adk | -
NDPK8: nucleoside-diphosphate kinase (ATP:dADP) | ATP + dADP → ADP + dATP | cytosol | 2.7.4.6 | adk or ndk | -
DATPHs: dATP amine hydrolysis (spontaneous) | dATP + H+ + H2O → dITP + Ammonium | cytosol | - | none (spontaneous) | -
NTPP10: Nucleoside triphosphate pyrophosphorylase (ditp) | dITP + H2O → dIMP + H+ + Diphosphate | cytosol | 3.6.1.19 | rdgB | -
NTD12: 5'-nucleotidase (dIMP) | dIMP + H2O → Deoxyinosine + Phosphate | cytosol | 3.1.3.5 | yfbR or umpG | -
NDPK8_rev: nucleoside-diphosphate kinase (ATP:dADP) | ADP + dATP → ATP + dADP | cytosol | 2.7.4.6 | adk or ndk | -
NTPP5: Nucleoside triphosphate pyrophosphorylase (datp) | dATP + H2O → dAMP + H+ + Diphosphate | cytosol | 3.6.1.19, 3.6.1.9 | mazG or nudB | -
NTD6: 5'-nucleotidase (dAMP) | dAMP + H2O → Deoxyadenosine + Phosphate | cytosol | 3.1.3.5 | yfbR or umpG | -
RNDR1b: ribonucleoside-diphosphate reductase (ADP) (glutaredoxin) | ADP + glutaredoxin (reduced) → dADP + glutaredoxin (oxidized) + H2O | cytosol | - | (grxB and (nrdE and nrdF)) or (grxC and (nrdE and nrdF)) or (grxD and (nrdE and nrdF)) or (grxA and (nrdE and nrdF)) | -
RNDR2: ribonucleoside-diphosphate reductase (GDP) | GDP + Reduced thioredoxin → dGDP + H2O + Oxidized thioredoxin | cytosol | 1.17.4.1 | ((nrdA and nrdB) and trxA) or ((nrdA and nrdB) and trxC) | -
DGK1_rev: deoxyguanylate kinase (dGMP:ATP) | ADP + dGDP → ATP + dGMP | cytosol | 2.7.4.8 | gmk | -
DGK1: deoxyguanylate kinase (dGMP:ATP) | ATP + dGMP → ADP + dGDP | cytosol | 2.7.4.8 | gmk | -
NDPK5: nucleoside-diphosphate kinase (ATP:dGDP) | ATP + dGDP → ADP + dGTP | cytosol | 2.7.4.6 | adk or ndk | -
NDPK5_rev: nucleoside-diphosphate kinase (ATP:dGDP) | ADP + dGTP → ATP + dGDP | cytosol | 2.7.4.6 | adk or ndk | -
NTPP1: Nucleoside triphosphate pyrophosphorylase (dgtp) | dGTP + H2O → dGMP + H+ + Diphosphate | cytosol | 3.6.1.-, 3.6.1.19, 3.6.1.9 | mutT or mazG | -
NTD8: 5'-nucleotidase (dGMP) | dGMP + H2O → Deoxyguanosine + Phosphate | cytosol | 3.1.3.5 | yfbR or umpG | -
NTPTP1: Nucleoside triphosphate tripolyhydrolase | dGTP + H2O → Deoxyguanosine + Inorganic triphosphate | cytosol | 3.1.5.1 | dgt | -
RNDR2b: ribonucleoside-diphosphate reductase (GDP) (glutaredoxin) | GDP + glutaredoxin (reduced) → dGDP + glutaredoxin (oxidized) + H2O | cytosol | - | (grxA and (nrdE and nrdF)) or (grxC and (nrdE and nrdF)) or (grxB and (nrdE and nrdF)) or (grxD and (nrdE and nrdF)) | -
RNDR4: ribonucleoside-diphosphate reductase (UDP) | Reduced thioredoxin + UDP → dUDP + H2O + Oxidized thioredoxin | cytosol | 1.17.4.1 | ((nrdA and nrdB) and trxA) or ((nrdA and nrdB) and trxC) | -
RNDR4b: ribonucleoside-diphosphate reductase (UDP) (glutaredoxin) | glutaredoxin (reduced) + UDP → dUDP + glutaredoxin (oxidized) + H2O | cytosol | - | (grxA and (nrdE and nrdF)) or (grxB and (nrdE and nrdF)) or (grxC and (nrdE and nrdF)) or (grxD and (nrdE and nrdF)) | -
RNTR1c2: ribonucleoside-triphosphate reductase (ATP) (flavodoxin) | ATP + 2 Flavodoxin reduced + 2 H+ → dATP + 2 flavodoxin semi oxidized + H2O | cytosol | - | (fldA and fpr and nrdD and nrdG) or (fldB and fpr and nrdD and nrdG) or (fldA and nrdD) or (fldB and nrdD) | -
RNTR2c2: ribonucleoside-triphosphate reductase (GTP) (flavodoxin) | 2 Flavodoxin reduced + GTP + 2 H+ → dGTP + 2 flavodoxin semi oxidized + H2O | cytosol | - | (fldA and fpr and nrdD and nrdG) or (fldB and fpr and nrdD and nrdG) or (fldA and nrdD) or (fldB and nrdD) | -
UMPK_rev: UMP kinase | ADP + UDP → ATP + UMP | cytosol | 2.7.4.14 | cmk or pyrH | -
NNATr: nicotinate-nucleotide adenylyltransferase | ATP + H+ + Nicotinate D-ribonucleotide → Deamino-NAD+ + Diphosphate | cytosol | 2.7.7.18 | nadD | -
NNATr_rev: nicotinate-nucleotide adenylyltransferase | Deamino-NAD+ + Diphosphate → ATP + H+ + Nicotinate D-ribonucleotide | cytosol | 2.7.7.18 | nadD | -